Pentose phosphate pathway in Escherichia coli KTE68
Subsystem of AGORA2 Escherichia coli KTE68, a genome-scale metabolic model of Escherichia coli KTE68, version 2.01. It holds 31 reactions and 47 genes.

- 5-Dehydro-D-gluconate + proton + Nicotinamide adenine dinucleotide phosphate - reduced <=> D-gluconate + Nicotinamide adenine dinucleotide phosphate in the cytosol. 5-dehydro-D-gluconate reductase (EC 1.1.1.69), encoded by A1U9_RS18910 or WP_000998695.1.
- D-gluconate => 2-Dehydro-3-deoxy-D-gluconate + Water in the cytosol. Gluconate dehydratase (EC 4.2.1.39), encoded by WP_001273738.1.
- ATP + D-gluconate => 6-Phospho-D-gluconate + ADP + proton in the cytosol. gluconokinase (EC 2.7.1.12), encoded by (A1U9_RS03020 or A1U9_RS18900 or WP_000108330.1) or (A1U9_RS03020 or WP_000108330.1 or A1U9_RS18900).
- 6-Phospho-D-gluconate => 2-Dehydro-3-deoxy-D-gluconate 6-phosphate + Water in the cytosol. 6-phosphogluconate dehydratase (EC 4.2.1.12), encoded by 1182675.3.2123_2.peg.
- 2-Dehydro-3-deoxy-D-gluconate 6-phosphate => Glyceraldehyde 3-phosphate + Pyruvate in the cytosol. 2-dehydro-3-deoxy-phosphogluconate aldolase (EC 4.1.2.14), no gene assigned.
- 2-deoxy-D-ribose 5-phosphate(2-) <=> Acetaldehyde + Glyceraldehyde 3-phosphate in the cytosol. 2-Deoxy-D-ribose-5-phosphate acetaldehyde-lyase (EC 4.1.2.4), encoded by A1U9_RS18070 or WP_000776031.1.
- Glyceraldehyde 3-phosphate + Sedoheptulose 7-phosphate <=> D-Erythrose 4-phosphate + D-Fructose 6-phosphate in the cytosol. Transaldolase (EC 2.2.1.2), encoded by 1182675.3.2875_41.peg or 1182675.3.5258_41.peg.
- Sedoheptulose 1,7-bisphosphate <=> Dihydroxyacetone phosphate + D-Erythrose 4-phosphate in the cytosol. Sedoheptulose 1,7-bisphosphate D-glyceraldehyde-3-phosphate-lyase (EC 4.1.2.13), encoded by A1U9_RS06055 or A1U9_RS10345 or WP_000440775.1.
- D-Erythrose 4-phosphate + D-xylulose 5-phosphate(2-) <=> D-Fructose 6-phosphate + Glyceraldehyde 3-phosphate in the cytosol. Transketolase (EC 2.2.1.1), encoded by 1182675.3.2876_42.peg or 1182675.3.3397_42.peg.
- proton + Thiamine diphosphate + D-xylulose 5-phosphate(2-) <=> alpha,beta-Dihydroxyethyl-ThDP + Glyceraldehyde 3-phosphate in the cytosol. D-xylulose-5-phosphate:thiamin diphosphate glycolaldehydetransferase, encoded by WP_000006832.1.
- alpha-D-Ribose 5-phosphate + D-xylulose 5-phosphate(2-) <=> Glyceraldehyde 3-phosphate + Sedoheptulose 7-phosphate in the cytosol. Transketolase (EC 2.2.1.1), encoded by 1182675.3.2876_42.peg or 1182675.3.3397_42.peg.
- ATP + Sedoheptulose 7-phosphate => ADP + proton + Sedoheptulose 1,7-bisphosphate in the cytosol. ATPSedoheptulose 7-phosphate 1-phosphotransferase (EC 2.7.1.11), encoded by A1U9_RS00445.
- 6-Phospho-D-gluconate + Nicotinamide adenine dinucleotide phosphate => Carbon dioxide + Nicotinamide adenine dinucleotide phosphate - reduced + D-ribulose 5-phosphate(2-) in the cytosol. Phosphogluconate Dehydrogenase (EC 1.1.1.351, 1.1.1.44), encoded by 1182675.3.2402_18.peg.
- D-ribulose 5-phosphate(2-) <=> D-xylulose 5-phosphate(2-) in the cytosol. Ribulose 5-Phosphate 3-Epimerase (EC 5.1.3.1), encoded by (WP_000816280.1 or A1U9_RS03295) or (WP_016236887.1 or A1U9_RS05570 or A1U9_RS14925 or WP_001100778.1).
- alpha-D-Ribose 5-phosphate <=> D-ribulose 5-phosphate(2-) in the cytosol. Ribose-5-Phosphate Isomerase (EC 5.3.1.6), encoded by 1182675.3.4855_40.peg.
- ATP + 2-deoxy-D-ribose => 2-deoxy-D-ribose 5-phosphate(2-) + ADP + proton in the cytosol. Deoxyribokinase (EC 2.7.1.15), encoded by WP_000621642.1 or A1U9_RS01195 or WP_001309865.1.
- 2-Deoxy-D-ribose 1-phosphate <=> 2-deoxy-D-ribose 5-phosphate(2-) in the cytosol. 2-Deoxy-D-Ribose 1-Phosphate 1, 5-Phosphomutase Ec:5.4.2.7, encoded by (WP_000816471.1 or A1U9_RS18060 or WP_000090575.1) or A1U9_RS19495.
- D-Glucose 6-phosphate + Nicotinamide adenine dinucleotide phosphate => 6-phospho-D-glucono-1,5-lactone + proton + Nicotinamide adenine dinucleotide phosphate - reduced in the cytosol. glucose 6-phosphate dehydrogenase, encoded by WP_000301727.1 or A1U9_RS11980.
- 6-phospho-D-glucono-1,5-lactone + Water => 6-Phospho-D-gluconate + proton in the cytosol. 6-Phosphogluconolactonase (EC 3.1.1.31), encoded by 1182675.3.627_32.peg.
- D-glucose [periplasm] + Water [periplasm] + Ubiquinone-8 [cytosol] => D-gluconate [periplasm] + proton [periplasm] + Ubiquinol-8 [cytosol]. Glucose dehydrogenase (ubiquinone-8 as acceptor), periplasmatic, no gene assigned.
- beta D-glucose + Menaquinone 8 <=> Gluconolactone + Menaquinol 8 in the cytosol. beta-D-Glucose:quinone 1-oxoreductase (menaquinone), encoded by 1182675.3.5381_17.peg.
- beta D-glucose + Ubiquinone-8 => Gluconolactone + Ubiquinol-8 in the cytosol. beta-D-Glucose:quinone 1-oxoreductase (ubiquinone), irreversible, encoded by 1182675.3.5381_17.peg.
- Sedoheptulose + ATP <=> Sedoheptulose 1-phosphate + ADP + proton in the cytosol. ATP:Sedoheptulose 1-Phosphotransferase (EC 2.7.1.3), encoded by A1U9_RS00165.
- 5-Dehydro-D-gluconate + proton + Nicotinamide adenine dinucleotide - reduced <=> L-Idonate + Nicotinamide adenine dinucleotide in the cytosol. L-idonate 5-dehydrogenase (EC 1.1.1.264), encoded by (A1U9_RS18905 or WP_001197411.1) or (A1U9_RS18905 or WP_001197411.1).
- 5-Dehydro-D-gluconate + proton + Nicotinamide adenine dinucleotide phosphate - reduced => L-Idonate + Nicotinamide adenine dinucleotide phosphate in the cytosol. L-indonate 5-dehydrogenase (NADP) (EC 1.1.1.264), encoded by (A1U9_RS18905 or WP_001197411.1) or (WP_001197411.1 or A1U9_RS18905).
- alpha-D-Ribose 1-phosphate <=> alpha-D-Ribose 5-phosphate in the cytosol. Phosphopentomutase (EC 5.4.2.-, 5.4.2.2, 5.4.2.7), encoded by (A1U9_RS18060 or WP_000090575.1 or WP_000816471.1) or A1U9_RS19495.
- ATP + alpha-D-Ribose 5-phosphate <=> AMP + proton + 5-Phospho-alpha-D-ribose 1-diphosphate in the cytosol. Phosphoribosylpyrophosphate Synthetase (EC 2.7.6.1), encoded by WP_001298109.1 or A1U9_RS16065.
- ATP + D-ribose => ADP + proton + alpha-D-Ribose 5-phosphate in the cytosol. Ribokinase (EC 2.7.1.15), encoded by A1U9_RS01195 or WP_000621642.1 or WP_001309865.1.
- ATP + D-ribulose => ADP + proton + D-ribulose 5-phosphate(2-) in the cytosol. D-Ribulokinase (EC 2.7.1.47), encoded by (A1U9_RS17645 or WP_000951845.1) or (A1U9_RS10310 or WP_001195596.1).
- ATP + L-Ribulose => ADP + proton + L-Ribulose 5-phosphate in the cytosol. L-ribulokinase (L-ribulose) (EC 2.7.1.16), encoded by A1U9_RS17645 or WP_000951845.1.
- ATP + D-xylulose => ADP + proton + D-xylulose 5-phosphate(2-) in the cytosol. Xylulokinase (EC 2.7.1.17), encoded by A1U9_RS02190.

Genes: A1U9_RS18910, WP_000998695.1, WP_000621642.1, A1U9_RS01195, WP_001309865.1, A1U9_RS18070, WP_000776031.1, 1182675.3.2123_2.peg, A1U9_RS06055, A1U9_RS10345, WP_000440775.1, WP_000301727.1, A1U9_RS11980, WP_001273738.1, 1182675.3.2402_18.peg, A1U9_RS03020, A1U9_RS18900, WP_000108330.1, 1182675.3.5381_17.peg, A1U9_RS00165, A1U9_RS18905, WP_001197411.1, A1U9_RS00445, 1182675.3.627_32.peg, A1U9_RS18060, WP_000090575.1, WP_000816471.1, A1U9_RS19495, WP_001298109.1, A1U9_RS16065, A1U9_RS17645, WP_000951845.1, A1U9_RS10310, WP_001195596.1, WP_000816280.1, A1U9_RS03295, WP_016236887.1, A1U9_RS05570, A1U9_RS14925, WP_001100778.1, 1182675.3.4855_40.peg, 1182675.3.2875_41.peg, 1182675.3.5258_41.peg, WP_000006832.1, 1182675.3.2876_42.peg, 1182675.3.3397_42.peg, A1U9_RS02190